AGORA2 Escherichia coli CFT073: Reactions with no subsystem
Organism: Escherichia coli CFT073
39 reactions and 18 genes.

1. ATP synthase (four protons for one ATP), periplasmatic (ATPS4pp)
   ADP [cytosol] + 4 H+ [periplasm] + phosphate [cytosol] -> ATP [cytosol] + H2O [cytosol] + 3 H+ [cytosol]

2. cytochrome oxidase bd (ubiquinol-8: 2 protons), periplasmatic (CYTBDpp)
   2 H+ [cytosol] + 0.5 O2 [cytosol] + Ubiquinol-8 [cytosol] -> H2O [cytosol] + 2 H+ [periplasm] + Ubiquinone-8 [cytosol]

3. formate dehydrogenase (quinone-8: 2 protons), periplasmatic (FDH2pp)
   Formate [cytosol] + 3 H+ [cytosol] + Ubiquinone-8 [cytosol] -> CO2 [cytosol] + 2 H+ [periplasm] + Ubiquinol-8 [cytosol]

4. FMNH2-dependent monooxygenase (FDMO), EC 1.14.14.5
   Reduced FMN + Isethionic acid + O2 -> FMN + glycolaldehyde + H2O + H+ + Sulfite  (cytosol)
   Genes: WP_000055951.1 or C_RS05075

5. FMNH2-dependent monooxygenase (methanesulfonate) (FDMO2), EC 1.14.14.34, 1.14.14.5, 1.14.14.
   Reduced FMN + methanesulfonate + O2 -> formaldehyde + FMN + H2O + H+ + Sulfite  (cytosol)
   Genes: WP_000055951.1 or C_RS05075

6. FMNH2-dependent monooxygenase (ethanesulfonate) (FDMO3)
   ethanesulfonate + Reduced FMN + O2 -> Acetaldehyde + FMN + H2O + H+ + Sulfite  (cytosol)
   Genes: C_RS05075 or WP_000055951.1

7. FMNH2-dependent monooxygenase (butanesulfonate) (FDMO4), EC 1.14.14.5
   butanesulfonate + Reduced FMN + O2 -> Butanal + FMN + H2O + H+ + Sulfite  (cytosol)
   Genes: C_RS05075 or WP_000055951.1

8. FMN-dependent monooxygenase (hexanesulfonate) (FDMO5)
   Reduced FMN + hexanesulfonate + O2 -> FMN + H2O + H+ + hexanal + Sulfite  (cytosol)
   Genes: C_RS05075 or WP_000055951.1

9. FMNH2-dependent monooxygenase (sulfoacetate) (FDMO6)
   Reduced FMN + O2 + sulfoacetate -> FMN + glyoxylate + H2O + H+ + Sulfite  (cytosol)
   Genes: C_RS05075 or WP_000055951.1

10. Fe2 NAD oxidoreductase (FE2DH)
   2 Fe2+ + H+ + NAD+ <-> 2 Fe3+ + NADH  (cytosol)
   Genes: C_RS04240

11. bio1
   0.0030965 10-Formyltetrahydrofolate + 0.0030965 2-Demethylmenaquinone 8 + 0.0030965 5-Methyltetrahydrofolate + 0.0030965 acyl carrier protein + 0.025011 Peptidoglycan polymer (n subunits) + 0.0030965 Adenosylcobalamin + 0.42793 L-alanine + 0.0030965 S-Adenosyl-L-methionine + 0.2467 L-arginine + 0.20083 L-asparagine + 0.20083 L-aspartate + 40.1102 ATP + 0.0030965 calcium(2+) + 0.0030965 Chloride + 0.010648 cardiolipin (tetraoctadecanoyl, n-C18:0) + 0.010648 cardiolipin (14-methyl-hexadecanoyl, anteiso-C17) + 0.010648 cardiolipin (15-methyl-hexadecanoyl, iso-C17) + 0.0030965 CoA + 0.0030965 Co2+ + 0.025011 core oligosaccharide lipid A + 0.084104 CTP + 0.0030965 Cu2+ + 0.076147 L-cysteine + 0.01586 dATP + 0.016181 dCTP + 0.016181 dGTP + DNA replication + 0.02504 dTDP-L-rhamnose + 0.01586 dTTP + 0.0030965 FAD + 0.0030965 Fe2+ + 0.0030965 Fe3+ + 0.21909 L-glutamine + 0.21909 L-glutamate + 0.50987 Glycine + 0.0030965 Reduced glutathione + 0.13541 GTP + 35.5403 H2O + 0.079264 L-histidine + 0.2418 L-isoleucine + 0.0030965 potassium + 0.02504 KDO(2)-lipid IV(A) with laurate + 0.37539 L-leucine + 0.28544 L-lysine + 0.1278 L-methionine + 0.0030965 magnesium + 0.0030965 Mn2+ + 0.0030965 Menaquinone 8 + 0.0030965 NAD+ + 0.0030965 NADP+ + 0.010648 phosphatidylethanolamine (dioctadecanoyl, n-C18:0) + 0.010648 Phosphatidylethanolamine (14-methyl-hexadecanoyl, anteiso-C17) + 0.010648 Phosphatidylethanolamine (15-methyl-hexadecanoyl, iso-C17) + 0.010648 Phosphatidylglycerol (dioctadecanoyl, n-C18:0) + 0.010648 Phosphatidylglycerol (14-methyl-hexadecanoyl, anteiso-C17) + 0.010648 Phosphatidylglycerol (15-methyl-hexadecanoyl, iso-C17) + 0.15452 L-phenylalanine + 0.0030965 Protoheme + 0.18435 L-proline + Protein biosynthesis + 0.0030965 Putrescine + 0.0030965 Pyridoxal 5-phosphate + 0.0030965 Ubiquinone-8 + 0.0030965 Riboflavin + RNA transcription + 0.17946 L-serine + 0.0030965 Siroheme + 0.0030965 sulfate + 0.0030965 Spermidine + 0.0030965 5,6,7,8-Tetrahydrofolate + 0.0030965 Thiamine diphosphate + 0.21107 L-threonine + 0.047202 L-tryptophan + 0.12068 L-tyrosine + 0.025011 Undecaprenyl diphosphate + 0.090832 UTP + 0.35223 L-valine + 0.0030965 Zinc -> 0.025011 Peptidoglycan polymer (n-1 subunits) + 40 ADP + 0.0030965 apoprotein + Produced biomass + 0.0030965 Cobinamide + 0.0030965 5,6-Dimethylbenzimidazole + 40 H+ + 39.9969 phosphate + 0.4846 Diphosphate  (cytosol)

12. flavin reductase (NAD) (FLVRx), EC 1.5.1.36, 1.5.1.41
   H+ + NADH + Riboflavin -> NAD+ + Reduced riboflavin  (cytosol)
   Genes: C_RS02980

13. frdo (FRDO), EC 1.18.1.2
   Reduced ferredoxin + NADP+ -> Oxidized ferredoxin + H+ + NADPH  (cytosol)
   Genes: C_RS23045 or WP_000796345.1

14. hydrogen:ferredoxin oxidoreductase (HYD4), EC 1.12.7.2
   Reduced ferredoxin -> Oxidized ferredoxin + Hydrogen  (cytosol)

15. hydrogenase (ubiquinone-8: 2 protons), periplasmatic (HYD1pp)
   Hydrogen [cytosol] + 2 H+ [cytosol] + Ubiquinone-8 [cytosol] -> 2 H+ [periplasm] + Ubiquinol-8 [cytosol]

16. Hydrogenase (menaquinone8: 2 protons), periplasmatic (HYD2pp)
   Hydrogen [cytosol] + 2 H+ [cytosol] + Menaquinone 8 [cytosol] -> 2 H+ [periplasm] + Menaquinol 8 [cytosol]

17. Cytochrome oxidase, proton pump (Menaquinol), periplasmatic (CYOmqpp)
   4 H+ [cytosol] + Menaquinol 8 [cytosol] + 0.5 O2 [cytosol] -> H2O [cytosol] + 4 H+ [periplasm] + Menaquinone 8 [cytosol]

18. NADH dehydrogenase (menaquinone-8 & 0 protons) (NADH10), EC 1.6.5.3
   H+ + Menaquinone 8 + NADH -> Menaquinol 8 + NAD+  (cytosol)
   Genes: WP_001295966.1 or C_RS06475

19. cytochrome oxidase bd (menaquinol-8: 2 protons), periplasmatic (CYTBD2pp)
   2 H+ [cytosol] + Menaquinol 8 [cytosol] + 0.5 O2 [cytosol] -> H2O [cytosol] + 2 H+ [periplasm] + Menaquinone 8 [cytosol]

20. Dimethyl sulfoxide reductase (Menaquinol 8) (DMSOR1), EC 1.8.5.3
   Dimethyl sulfoxide + Menaquinol 8 -> Dimethyl sulfide + H2O + Menaquinone 8  (cytosol)
   Genes: C_RS04890 and C_RS04880 and C_RS04885

21. Dimethyl sulfoxide reductase (Menaquinol), periplasmatic (DMSORmqpp)
   Dimethyl sulfoxide [periplasm] + Menaquinol 8 [cytosol] -> Dimethyl sulfide [periplasm] + H2O [periplasm] + Menaquinone 8 [cytosol]

22. Ammonia-forming cytochrome c nitrite reductase, periplasmic (Menaquinol), periplasmatic (NO2rPmqpp)
   2 H+ [periplasm] + 3 Menaquinol 8 [cytosol] + Nitrite [periplasm] -> 2 H2O [periplasm] + 3 Menaquinone 8 [cytosol] + Ammonium [periplasm]

23. Nitrate reductase (Menaquinol-8), periplasmatic (NO3R2pp)
   2 H+ [cytosol] + Menaquinol 8 [cytosol] + Nitrate [cytosol] -> H2O [cytosol] + 2 H+ [periplasm] + Menaquinone 8 [cytosol] + Nitrite [cytosol]

24. Cytochrome c nitrite reductase (NTRIR5), EC 1.7.2.2
   6 Ferricytochrome c + 2 H2O + Ammonium <-> 6 Ferrocytochrome C + 8 H+ + Nitrite  (cytosol)
   Genes: C_RS23965 or C_RS28025

25. Respiratory nitrate reductase, periplasmic (Menaquinol), periplasmatic (NO3rPmqpp)
   Menaquinol 8 [cytosol] + Nitrate [periplasm] -> H2O [periplasm] + Menaquinone 8 [cytosol] + Nitrite [periplasm]

26. Ammonia-forming cytochrome c nitrite reductase, periplasmic (Ubiquinol), periplasmatic (NO2rPuqpp)
   2 H+ [periplasm] + Nitrite [periplasm] + 3 Ubiquinol-8 [cytosol] -> 2 H2O [periplasm] + Ammonium [periplasm] + 3 Ubiquinone-8 [cytosol]

27. Trimethylamine N-oxide reductase (menaquinol 8) (TMAOR1), EC 1.6.6.9
   H+ + Menaquinol 8 + Trimethylamine N-oxide -> H2O + Menaquinone 8 + trimethylamine  (cytosol)
   Genes: C_RS04880 and C_RS04885 and C_RS04890

28. Trimethylamine N-oxide reductase menaquinol 8 (extracellular) irreversible, periplasmatic (TMAOR1epp)
   H+ [periplasm] + Menaquinol 8 [cytosol] + Trimethylamine N-oxide [periplasm] -> H2O [periplasm] + Menaquinone 8 [cytosol] + trimethylamine [periplasm]

29. Trimethylamine N-oxide reductase demethylmenaquinol 8 (extracellular), periplasmatic (TMAOR2epp)
   2-Demethylmenaquinol 8 [cytosol] + H+ [periplasm] + Trimethylamine N-oxide [periplasm] <-> 2-Demethylmenaquinone 8 [cytosol] + H2O [periplasm] + trimethylamine [periplasm]

30. Hydrogenase (Demethylmenaquinone-8: 2 protons) (HYD3), EC 1.12.99.6
   2-Demethylmenaquinone 8 + Hydrogen -> 2-Demethylmenaquinol 8  (cytosol)
   Genes: (C_RS17715 or C_RS05235) and (C_RS17700 or C_RS05240)

31. Dimethyl sulfoxide reductase (Demethylmenaquinol 8) (DMSOR2), EC 1.8.5.3
   2-Demethylmenaquinol 8 + Dimethyl sulfoxide -> 2-Demethylmenaquinone 8 + Dimethyl sulfide + H2O  (cytosol)
   Genes: C_RS04880 and C_RS04885 and C_RS04890

32. NADH dehydrogenase (demethylmenaquinone-8 & 0 protons) (NADH9), EC 1.6.5.3
   2-Demethylmenaquinone 8 + H+ + NADH -> 2-Demethylmenaquinol 8 + NAD+  (cytosol)
   Genes: C_RS06475 or WP_001295966.1

33. Dimethyl sulfoxide reductase (2-demethylmenaquinone), periplasmatic (DMSORdmqpp)
   2-Demethylmenaquinol 8 [cytosol] + Dimethyl sulfoxide [periplasm] -> 2-Demethylmenaquinone 8 [cytosol] + Dimethyl sulfide [periplasm] + H2O [periplasm]

34. Trimethylamine N-oxide reductase (demethylmenaquinol 8) (TMAOR2), EC 1.6.6.9
   2-Demethylmenaquinol 8 + H+ + Trimethylamine N-oxide -> 2-Demethylmenaquinone 8 + H2O + trimethylamine  (cytosol)
   Genes: C_RS04890 and C_RS04885 and C_RS04880

35. NADH dehydrogenase (ubiquinone-8 ) (NADH5), EC 1.6.5.3
   H+ + NADH + Ubiquinone-8 -> NAD+ + Ubiquinol-8  (cytosol)
   Genes: C_RS06475 or WP_001295966.1

36. NADH dehydrogenase (ubiquinone-8 & 3.5 protons), periplasmatic (NADH6pp)
   4.5 H+ [cytosol] + NADH [cytosol] + Ubiquinone-8 [cytosol] -> 3.5 H+ [periplasm] + NAD+ [cytosol] + Ubiquinol-8 [cytosol]

37. Nitrate reductase (Ubiquinol-8), periplasmatic (NO3R1pp)
   2 H+ [cytosol] + Nitrate [cytosol] + Ubiquinol-8 [cytosol] -> H2O [cytosol] + 2 H+ [periplasm] + Nitrite [cytosol] + Ubiquinone-8 [cytosol]

38. Respiratory nitrate reductase, periplasmic (Ubiquinol), periplasmatic (NO3rPuqpp)
   Nitrate [periplasm] + Ubiquinol-8 [cytosol] -> H2O [periplasm] + Nitrite [periplasm] + Ubiquinone-8 [cytosol]

39. sn-glycerol 3-phosphate:quinone oxidoreductase (SNG3PQOR)
   Glycerol 3-phosphate + Chinone <-> Dihydroxyacetone phosphate + Hydroquinone  (cytosol)
   Genes: WP_000448156.1